L_paracasei (cdanielmachado/carveme_paper): Histidine metabolism
Organism: an organism or community that the file does not name
10 reactions and 11 genes.
The model file names no subsystems; reactions are grouped by the subsystem or pathway that their identifiers have in BiGG, VMH, KEGG or MetaCyc, so a group may be only a fragment of its pathway.

1. Histidinol-phosphatase, EC 3.1.3.15
   H2O + L-Histidinol phosphate -> L-Histidinol + Phosphate  (cytosol)
   Genes: ATCCSD5275_02322

2. Histidinol dehydrogenase, EC 1.1.1.23
   H2O + L-Histidinol + 2 NAD+ -> 3 H+ + L-Histidine + 2 NADH  (cytosol)
   Genes: ATCCSD5275_01632

3. N-Formyl-L-glutamate amidohydrolase, EC 3.5.1.68
   H2O + N-Formyl-L-glutamate -> Formate + L-Glutamate + 2 H+  (cytosol)
   Genes: ATCCSD5275_00248

4. Phosphoribosylpyrophosphate synthetase, EC 2.7.6.1
   ATP + Alpha-D-Ribose 5-phosphate <-> AMP + H+ + 5-Phospho-alpha-D-ribose 1-diphosphate  (cytosol)
   Genes: ATCCSD5275_00325

5. ATP phosphoribosyltransferase, EC 2.4.2.17
   ATP + 5-Phospho-alpha-D-ribose 1-diphosphate -> Diphosphate + 1-(5-Phosphoribosyl)-ATP  (cytosol)
   Genes: ATCCSD5275_01633

6. Phosphoribosyl-ATP pyrophosphatase, EC 3.6.1.31
   H2O + 1-(5-Phosphoribosyl)-ATP -> H+ + Diphosphate + 1-(5-Phosphoribosyl)-AMP  (cytosol)
   Genes: ATCCSD5275_01626 or ATCCSD5275_01627

7. Phosphoribosyl-AMP cyclohydrolase, EC 3.5.4.19
   H2O + 1-(5-Phosphoribosyl)-AMP -> 1-(5-Phosphoribosyl)-5-[(5-phosphoribosylamino)methylideneamino]imidazole-4-carboxamide  (cytosol)
   Genes: ATCCSD5275_01627

8. 1-(5-phosphoribosyl)-5-[(5-phosphoribosylamino)methylideneamino)imidazole-4-carboxamide isomerase, EC 5.3.1.16
   1-(5-Phosphoribosyl)-5-[(5-phosphoribosylamino)methylideneamino]imidazole-4-carboxamide <-> 5-[(5-phospho-1-deoxyribulos-1-ylamino)methylideneamino]-1-(5-phosphoribosyl)imidazole-4-carboxamide  (cytosol)
   Genes: ATCCSD5275_01629

9. Imidazole-glycerol-3-phosphate synthase, EC 4.1.3.-
   L-Glutamine + 5-[(5-phospho-1-deoxyribulos-1-ylamino)methylideneamino]-1-(5-phosphoribosyl)imidazole-4-carboxamide -> 5-Amino-1-(5-Phospho-D-ribosyl)imidazole-4-carboxamide + D-erythro-1-(Imidazol-4-yl)glycerol 3-phosphate + L-Glutamate + H+  (cytosol)
   Genes: ATCCSD5275_01628 or (ATCCSD5275_01628 and ATCCSD5275_01630)

10. Imidazoleglycerol-phosphate dehydratase, EC 4.2.1.19
   D-erythro-1-(Imidazol-4-yl)glycerol 3-phosphate -> H2O + 3-(Imidazol-4-yl)-2-oxopropyl phosphate  (cytosol)
   Genes: ATCCSD5275_01631